# De Novo Triacylglycerol Biosynthesis TG(18:0/18:2(9Z,12Z)/18:3(9Z,12Z,15Z)) (SMP0065868, PW066878)

Organism: Mus musculus
Category: Metabolite Pathway / Metabolic
Propagated by homology from SMP0018594

## Description
A triglyceride (TG, triacylglycerol, TAG, or triacylglyceride) is an ester derived from glycerol and three fatty acids. Triglycerides are the main constituents of body fat in humans and other animals, as well as vegetable fat. They are also present in the blood to enable the bidirectional transference of adipose fat and blood glucose from the liver, and are a major component of human skin oils (Wikipedia). De novo biosynthesis of triglycerides is also known as the phosphatidic acid pathway, and it is mainly associated with the liver and adipose tissue. All membrane-localized enzymes are coloured dark green in the image. First, dihydroxyacetone phosphate (or glycerone phosphate) from glycolysis is used by the cytosolic enzyme glycerol-3-phosphate dehydrogenase [NAD(+)] to synthesize sn-glycerol 3-phosphate. Second, the mitochondrial outer membrane enzyme glycerol-3-phosphate acyltransferase esterifies an acyl-group to the sn-1 position of sn-glycerol 3-phosphate to form 1-acyl-sn-glycerol 3-phosphate (lysophosphatidic acid or LPA). The next three steps are localized to the endoplasmic reticulum membrane. The enzyme 1-acyl-sn-glycerol-3-phosphate acyltransferase converts LPA into phosphatidic acid (1,2-diacyl-sn-glycerol 3-phosphate) by esterifying an acyl-group to the sn-2 position of the glycerol backbone. Next, magnesium-dependent phosphatidate phosphatase catalyzes the conversion of phosphatidic acid into diacylglycerol. Last, the enzyme diacylglycerol O-acyltransferase synthesizes triacylglycerol from diacylglycerol and a fatty acyl-CoA.

## Reactions and transport
1. NADH + Dihydroxyacetone phosphate + Hydrogen Ion => NAD + Glycerol 3-phosphate; enzyme: Glycerol-3-phosphate dehydrogenase [NAD(+)], cytoplasmic (Gpd1)
2. Stearoyl-CoA + Glycerol 3-phosphate => Coenzyme A + LPA(18:0/0:0); enzyme: Glycerol-3-phosphate acyltransferase 1, mitochondrial (Gpam)
3. Transport: LPA(18:0/0:0) [Mitochondrial Outer Membrane] => LPA(18:0/0:0) [Endoplasmic Reticulum Membrane]
4. Linoleoyl-CoA + LPA(18:0/0:0) => Coenzyme A + PA(18:0/18:2(9Z,12Z)); enzyme: 1-acyl-sn-glycerol-3-phosphate acyltransferase beta (Agpat2)
5. Water + PA(18:0/18:2(9Z,12Z)) => DG(18:0/18:2(9Z,12Z)/0:0) + Phosphate; enzyme: Phosphatidate phosphatase LPIN1 (Lpin1)
6. DG(18:0/18:2(9Z,12Z)/0:0) + alpha-Linolenoyl-CoA => Coenzyme A + TG(18:0/18:2(9Z,12Z)/18:3(9Z,12Z,15Z)); enzyme: Diacylglycerol O-acyltransferase 1 (Dgat1)

## Linked pathways
Glycolysis via Dihydroxyacetone phosphate

## Proteins
Diacylglycerol O-acyltransferase 1 (Dgat1, Q9Z2A7); Glycerol-3-phosphate acyltransferase 1, mitochondrial (Gpam, Q61586); Phosphatidate phosphatase LPIN1 (Lpin1, Q91ZP3); 1-acyl-sn-glycerol-3-phosphate acyltransferase beta (Agpat2, Q8K3K7); Glycerol-3-phosphate dehydrogenase [NAD(+)], cytoplasmic (Gpd1, P13707)

## Metabolites
Coenzyme A; DG(18:0/18:2(9Z,12Z)/0:0); Dihydroxyacetone phosphate; Glycerol 3-phosphate; Hydrogen Ion; LPA(18:0/0:0); Linoleoyl-CoA; NAD; NADH; PA(18:0/18:2(9Z,12Z)); Phosphate; Stearoyl-CoA; TG(18:0/18:2(9Z,12Z)/18:3(9Z,12Z,15Z)); Water; alpha-Linolenoyl-CoA

## References
PMID 8944226, PMID 3027100, PMID 3755721, PMID 3015943, PMID 11792863, PMID 11138012, PMID 16141072